A KEGG organism pathway
Organism: Roseobacter ponti (Prokaryotes > Bacteria > Alphaproteobacteria > Roseobacter)
Genes are placed on KEGG's reference pathway by orthology. The organism may not use every step.

Reactions:
- Sulfate => Adenylyl sulfate. ATP + Sulfate <=> Diphosphate + Adenylyl sulfate (R00529, EC 2.7.7.4). Catalysed by sulfate adenylyltransferase: G3256_08605.
- 3'-Phosphoadenylyl sulfate => Sulfite. Thioredoxin + 3'-Phosphoadenylyl sulfate <=> Thioredoxin disulfide + Sulfite + Adenosine 3',5'-bisphosphate (R02021, EC 1.8.4.8). Catalysed by phosphoadenosine phosphosulfate reductase: G3256_09915.
- Sulfite => Hydrogen sulfide. Hydrogen sulfide + 3 NADP+ + 3 H2O <=> Sulfite + 3 NADPH + 3 H+ (R00858, EC 1.8.1.2). Catalysed by sulfite reductase (NADPH) hemoprotein beta-component: G3256_09910.
- Thiosulfate => Sulfate. Thiosulfate + 5 H2O + 8 Ferricytochrome c <=> 2 Sulfate + 8 Ferrocytochrome c + 10 H+ (R10151). Catalysed by L-cysteine S-thiosulfotransferase: soxA (G3256_14760); L-cysteine S-thiosulfotransferase: soxX (G3256_14775); S-sulfosulfanyl-L-cysteine sulfohydrolase: soxB (G3256_14755); sulfane dehydrogenase subunit SoxC: soxC (G3256_14750); sulfur-oxidizing protein SoxY: soxY (G3256_14770); sulfur-oxidizing protein SoxZ: soxZ (G3256_14765); S-disulfanyl-L-cysteine oxidoreductase SoxD: G3256_14745.
- Hydrogen sulfide => L-Cysteine. O-Acetyl-L-serine + Hydrogen sulfide <=> L-Cysteine + Acetate (R00897, EC 2.5.1.47). Catalysed by cysteine synthase: G3256_07880, G3256_12205.

This pathway is Sulfur cycle - Roseobacter ponti.
KEGG pathway rpon01320
Class: Pathway map

Sulfur is one of the six most common chemical elements CHNOPS that constitute living organisms. This map shows a biogeochemical cycle of sulfur compounds and how different microorganisms are responsible for chemical transformations under different environments including atmospheric, hydrospheric and lithospheric environments. Details of chemical reactions and responsible enzymes are shown in map00920 for Sulfur metabolism. Here chemical transformations are represented by KEGG modules, including sulfur reduction from elemental sulfur to hydrogen sulfide by sulfur-reducing bacteria and archaea, sulfide oxidation from hydrogen sulfide to elemental sulfur by sulfur-oxidizing phototrophs, sulfur oxidataion from thiosulfate to sulfate by sulfur-oxidizing chemotrophs, dissimilatory sulfate reduction by sulfate-reducing bacteria and archaea, and assimilatory sulfate reduction by both prokaryotes and eukaryotes excluding animals.

Modules complete in this genome:
- Cysteine biosynthesis, serine => cysteine (M00021)
- Sulfur oxidation, SOX system, thiosulfate => sulfate (M00595)
